filtered-Reactions.tbl (DriesClose/Validation-PaRMMoSaHN): NAD salvage pathway II (PNC IV cycle)
Organism: an organism or community that the file does not name
3 reactions and 2 genes.

1. ATP:nicotinamide-nucleotide adenylyltransferase (rxn00105_c0), EC 2.7.7.18
   ATP + Nicotinamide ribonucleotide ⇌ PPi + NAD  (cytosol)
   Genes: MAHDIM_06300

2. ATP:nicotinamide-nucleotide adenylyltransferase (rxn02155_c0), EC 2.7.7.18
   ATP + Nicotinate ribonucleotide ⇌ PPi + Deamido-NAD  (cytosol)
   Genes: MAHDIM_06300

3. deamido-NAD+:ammonia ligase (AMP-forming) (rxn00138_c0), EC 6.3.1.5
   ATP + NH3 + Deamido-NAD → PPi + 2 H+ + NAD + AMP  (cytosol)
   Genes: MAHDIM_06320